Pathway: Metabolic pathways - Billgrantia antri (part 5 of 10)
KEGG pathway hsv01100
Organism: Billgrantia antri (Prokaryotes > Bacteria > other Gammaproteobacteria > Billgrantia)
Projected from a reference pathway through KEGG orthologs, so not all of it need apply to this organism.

Reductive pentose phosphate cycle (Calvin cycle) (module M00165, partly present):
3) 3-Phospho-D-glyceroyl phosphate <=> D-Glyceraldehyde 3-phosphate. Reaction R01061 (HNO53_13380, gap), as in step 6 of module M00001.
4) D-Glyceraldehyde 3-phosphate <=> Glycerone phosphate. Reaction R01015 (HNO53_19985), as in step 5 of module M00001.
5) D-Glyceraldehyde 3-phosphate + Glycerone phosphate <=> D-Fructose 1,6-bisphosphate. Reaction R01068 (HNO53_01750, HNO53_01775), as in step 4 of module M00001.
6) D-Fructose 1,6-bisphosphate <=> D-Fructose 6-phosphate. Reaction R00762. No gene is listed for this step.
7) D-Fructose 6-phosphate + D-Glyceraldehyde 3-phosphate <=> D-Erythrose 4-phosphate + D-Xylulose 5-phosphate. Reaction R01067 (tkt), as in step 1 of module M00007.
8) D-Erythrose 4-phosphate + Glycerone phosphate <=> Sedoheptulose 1,7-bisphosphate. Sedoheptulose 1,7-bisphosphate <=> Glycerone phosphate + D-Erythrose 4-phosphate (R01829, EC 4.1.2.13). Catalysed by fructose-bisphosphate aldolase, class II: HNO53_01750; fructose-bisphosphate aldolase, class I: HNO53_01775.
9) From the product of step 7: D-Erythrose 4-phosphate + D-Fructose 6-phosphate <=> Sedoheptulose 7-phosphate + D-Glyceraldehyde 3-phosphate. Reaction R08575 (tal), as in step 2 of module M00007.
10) From the product of step 8: Sedoheptulose 1,7-bisphosphate <=> Sedoheptulose 7-phosphate. Reaction R01845. No gene is listed for this step.
11) Sedoheptulose 7-phosphate + D-Glyceraldehyde 3-phosphate <=> D-Ribose 5-phosphate + D-Xylulose 5-phosphate. Reaction R01641 (tkt), as in step 3 of module M00007.
12) D-Ribose 5-phosphate <=> D-Ribulose 5-phosphate. Reaction R01056 (rpiA, HNO53_17730), as in step 5 of module M00007.
13) From the product of step 11: D-Xylulose 5-phosphate <=> D-Ribulose 5-phosphate. Reaction R01529 (rpe), as in step 4 of module M00007.
14) D-Ribulose 5-phosphate <=> D-Ribulose 1,5-bisphosphate. ATP + D-Ribulose 5-phosphate <=> ADP + D-Ribulose 1,5-bisphosphate (R01523, EC 2.7.1.19). Catalysed by phosphoribulokinase: HNO53_04785.

Cobalamin biosynthesis, aerobic, uroporphyrinogen III => precorrin 2 => cobyrinate a,c-diamide (module M00925, partly present):
1) Uroporphyrinogen III <=> Precorrin 2. Reaction R03194 (cobA, HNO53_20185), as in step 6 of module M00846.
2) Precorrin 2 <=> Precorrin 3A. S-Adenosyl-L-methionine + Precorrin 2 <=> S-Adenosyl-L-homocysteine + Precorrin 3A + H+ (R03948, EC 2.1.1.130). Catalysed by precorrin-2/cobalt-factor-2 C20-methyltransferase: cobI.
3) Precorrin 3A <=> Precorrin 3B. Precorrin 3A + Oxygen + NADH + H+ <=> Precorrin 3B + NAD+ + H2O (R05217, EC 1.14.13.83). Catalysed by precorrin-3B synthase: HNO53_14315.
4) Precorrin 3B <=> Precorrin 4. S-Adenosyl-L-methionine + Precorrin 3B <=> S-Adenosyl-L-homocysteine + Precorrin 4 (R05180, EC 2.1.1.131). Catalysed by precorrin-3B C17-methyltransferase / cobalt-factor III methyltransferase: cobJ.
5) Precorrin 4 <=> Precorrin 5. S-Adenosyl-L-methionine + Precorrin 4 <=> S-Adenosyl-L-homocysteine + Precorrin 5 (R05181, EC 2.1.1.133). Catalysed by precorrin-4/cobalt-precorrin-4 C11-methyltransferase: cobM.
6) Precorrin 5 <=> Precorrin 6X. Precorrin 6X + Acetate + S-Adenosyl-L-homocysteine <=> Precorrin 5 + S-Adenosyl-L-methionine + H2O (R05219, EC 2.1.1.152). Catalysed by precorrin-6A synthase: HNO53_14275.
7) Precorrin 6X <=> Precorrin 6Y. Precorrin 6Y + NADP+ <=> Precorrin 6X + NADPH + H+ (R05150, EC 1.3.1.54). Catalysed by precorrin-6A/cobalt-precorrin-6A reductase: HNO53_14295.
8) Precorrin 6Y <=> Precorrin 8X. 2 S-Adenosyl-L-methionine + Precorrin 6Y <=> 2 S-Adenosyl-L-homocysteine + Precorrin 8X + CO2 (R05149, EC 2.1.1.132). Catalysed by precorrin-6B C5,15-methyltransferase / cobalt-precorrin-6B C5,C15-methyltransferase: cbiE.
9) Precorrin 8X <=> Hydrogenobyrinate (R05177, EC 5.4.99.61). Catalysed by precorrin-8X/cobalt-precorrin-8 methylmutase: HNO53_14310.
10) Hydrogenobyrinate <=> Hydrogenobyrinate a,c diamide. Hydrogenobyrinate + 2 L-Glutamine + 2 ATP + 2 H2O <=> Hydrogenobyrinate a,c diamide + 2 Orthophosphate + 2 L-Glutamate + 2 ADP (R05224, EC 6.3.5.9). Catalysed by cobyrinic acid a,c-diamide synthase: HNO53_14330.
11) Hydrogenobyrinate a,c diamide <=> Cob(II)yrinate a,c diamide. Hydrogenobyrinate a,c diamide + Cobalt ion + ATP + H2O <=> Cob(II)yrinate a,c diamide + Orthophosphate + ADP + H+ (R05227, EC 6.6.1.2). Catalysed by cobaltochelatase CobN: cobN (HNO53_14320).

Pentose phosphate pathway (Pentose phosphate cycle) (module M00004, partly present):
1) beta-D-Glucose 6-phosphate <=> D-Glucono-1,5-lactone 6-phosphate. Reaction R02736 (zwf), as in step 1 of module M00008. Alternatively: beta-D-Glucose 6-phosphate + NAD+ <=> D-Glucono-1,5-lactone 6-phosphate + NADH + H+ (R10907, EC 1.1.1.363). Catalysed by glucose-6-phosphate 1-dehydrogenase: zwf.
2) D-Glucono-1,5-lactone 6-phosphate <=> 6-Phospho-D-gluconate. Reaction R02035 (pgl), as in step 2 of module M00008.
3) 6-Phospho-D-gluconate <=> D-Ribulose 5-phosphate. Reaction R01528 or R10221. No gene is listed for this step.
4) D-Ribulose 5-phosphate <=> D-Xylulose 5-phosphate. Reaction R01529 (rpe), as in step 4 of module M00007.
5) From the product of step 3: D-Ribulose 5-phosphate <=> D-Ribose 5-phosphate. Reaction R01056 (rpiA, HNO53_17730), as in step 5 of module M00007.
6) D-Ribose 5-phosphate + D-Xylulose 5-phosphate <=> Sedoheptulose 7-phosphate + D-Glyceraldehyde 3-phosphate. Reaction R01641 (tkt), as in step 3 of module M00007.
7) Sedoheptulose 7-phosphate + D-Glyceraldehyde 3-phosphate <=> D-Erythrose 4-phosphate + D-Fructose 6-phosphate. Reaction R08575 (tal), as in step 2 of module M00007.
8) D-Erythrose 4-phosphate + D-Xylulose 5-phosphate <=> D-Fructose 6-phosphate + D-Glyceraldehyde 3-phosphate. Reaction R01067 (tkt), as in step 1 of module M00007.
9) D-Fructose 6-phosphate <=> alpha-D-Glucose 6-phosphate. Reaction R13199 (pgi), as in step 2 of module M00001.
10) alpha-D-Glucose 6-phosphate <=> beta-D-Glucose 6-phosphate (R02739, EC 5.1.3.15, 5.3.1.9). Catalysed by glucose-6-phosphate 1-epimerase: HNO53_16030; glucose-6-phosphate isomerase: pgi.

Reductive citrate cycle (Arnon-Buchanan cycle) (module M00173, partly present):
1) Acetyl-CoA <=> Pyruvate. Reaction R01196 or R10866. No gene is listed for this step.
2) Pyruvate <=> Phosphoenolpyruvate. ATP + Pyruvate + H2O <=> AMP + Phosphoenolpyruvate + Orthophosphate (R00199, EC 2.7.9.2). Catalysed by pyruvate, water dikinase: ppsA (HNO53_11245).
3) Phosphoenolpyruvate <=> Oxaloacetate. Orthophosphate + Oxaloacetate <=> H2O + Phosphoenolpyruvate + CO2 (R00345, EC 4.1.1.31). Catalysed by phosphoenolpyruvate carboxylase: ppc (HNO53_08595).
- Alternative to steps 2-3: Pyruvate <=> Oxaloacetate. ATP + Pyruvate + HCO3- <=> ADP + Orthophosphate + Oxaloacetate (R00344, EC 6.4.1.1). Catalysed by pyruvate carboxylase subunit A: HNO53_13435.
4) Oxaloacetate <=> (S)-Malate. Reaction R00342 (HNO53_15590), as in step 10 of module M00009.
5) (S)-Malate <=> Fumarate. Reaction R01082 (HNO53_09985, HNO53_11515), as in step 9 of module M00009.
6) Fumarate <=> Succinate. Reaction R02164 (HNO53_07175, HNO53_07180, sdhC, sdhD), as in step 8 of module M00009.
7) Succinate <=> Succinyl-CoA. Reaction R00405 (sucD, sucC), as in step 7 of module M00009.
8) Succinyl-CoA <=> 2-Oxoglutarate. Reaction R01197. No gene is listed for this step.
9) 2-Oxoglutarate <=> Isocitrate. Reaction R00267 (icd), as in step 3 of module M00009.
10) Isocitrate <=> cis-Aconitate. Reaction R01900 (acnA, HNO53_07695, acnB), as in step 2 of module M00009.
11) cis-Aconitate <=> Citrate. Reaction R01325 (acnA, HNO53_07695, acnB), as in step 2 of module M00009.
12) Citrate <=> (3S)-Citryl-CoA. Reaction R01322. No gene is listed for this step.
13) (3S)-Citryl-CoA <=> Oxaloacetate + Acetyl-CoA. Reaction R00354. No gene is listed for this step.

Methionine biosynthesis, aspartate => homoserine => methionine (module M00017, partly present):
1) L-Aspartate <=> 4-Phospho-L-aspartate. Reaction R00480 (HNO53_02725, HNO53_20125), as in step 1 of module M00016.
2) 4-Phospho-L-aspartate <=> L-Aspartate 4-semialdehyde. Reaction R02291 (asd), as in step 2 of module M00016.
3) L-Aspartate 4-semialdehyde <=> L-Homoserine. Reaction R01773 (HNO53_02160), as in step 3 of module M00018. Alternatively: Reaction R01775 (HNO53_02160), as in step 3 of module M00018.
4) L-Homoserine <=> O-Succinyl-L-homoserine. Succinyl-CoA + L-Homoserine <=> CoA + O-Succinyl-L-homoserine (R01777, EC 2.3.1.46). Catalysed by homoserine O-acetyltransferase/O-succinyltransferase: HNO53_18875, HNO53_19850.
5) O-Succinyl-L-homoserine <=> L-Cystathionine. Reaction R03260. No gene is listed for this step.
6) From the product of step 3: L-Homoserine <=> O-Phospho-L-homoserine. Reaction R01771 (HNO53_19650), as in step 4 of module M00018.
7) O-Phospho-L-homoserine <=> L-Cystathionine. Reaction R13363. No gene is listed for this step.
8) L-Cystathionine <=> L-Homocysteine. L-Cystathionine + H2O <=> L-Homocysteine + Ammonia + Pyruvate (R01286, EC 4.4.1.13). Catalysed by cysteine-S-conjugate beta-lyase: HNO53_02030.
9) L-Homocysteine <=> L-Methionine. 5-Methyltetrahydrofolate + L-Homocysteine <=> Tetrahydrofolate + L-Methionine (R00946, EC 2.1.1.13). Catalysed by 5-methyltetrahydrofolate--homocysteine methyltransferase: metH (HNO53_10265). Alternatively: 5-Methyltetrahydropteroyltri-L-glutamate + L-Homocysteine <=> Tetrahydropteroyltri-L-glutamate + L-Methionine (R04405, EC 2.1.1.14). Catalysed by 5-methyltetrahydropteroyltriglutamate--homocysteine methyltransferase: metE (HNO53_18290).

KDO2-lipid A biosynthesis, Raetz pathway, LpxL-LpxM type (module M00060, partly present):
1) UDP-N-acetyl-alpha-D-glucosamine <=> UDP-3-O-(3-hydroxytetradecanoyl)-N-acetylglucosamine. (3R)-3-Hydroxytetradecanoyl-[acyl-carrier protein] + UDP-N-acetyl-alpha-D-glucosamine <=> Acyl-carrier protein + UDP-3-O-(3-hydroxytetradecanoyl)-N-acetylglucosamine (R04567, EC 2.3.1.129). Catalysed by UDP-N-acetylglucosamine acyltransferase: lpxA (HNO53_02455).
2) UDP-3-O-(3-hydroxytetradecanoyl)-N-acetylglucosamine <=> UDP-3-O-(3-hydroxytetradecanoyl)-D-glucosamine. UDP-3-O-(3-hydroxytetradecanoyl)-N-acetylglucosamine + H2O <=> UDP-3-O-(3-hydroxytetradecanoyl)-D-glucosamine + Acetate (R04587, EC 3.5.1.108). Catalysed by UDP-3-O-[3-hydroxymyristoyl] N-acetylglucosamine deacetylase: HNO53_13655.
3) UDP-3-O-(3-hydroxytetradecanoyl)-D-glucosamine <=> UDP-2,3-bis(3-hydroxytetradecanoyl)glucosamine. UDP-3-O-(3-hydroxytetradecanoyl)-D-glucosamine + (3R)-3-Hydroxytetradecanoyl-[acyl-carrier protein] <=> UDP-2,3-bis(3-hydroxytetradecanoyl)glucosamine + Acyl-carrier protein (R04550, EC 2.3.1.191). Catalysed by UDP-3-O-[3-hydroxymyristoyl] glucosamine N-acyltransferase: lpxD (HNO53_02445).
4) UDP-2,3-bis(3-hydroxytetradecanoyl)glucosamine <=> Lipid X. UDP-2,3-bis(3-hydroxytetradecanoyl)glucosamine + H2O <=> UMP + Lipid X (R04549, EC 3.6.1.54). Catalysed by UDP-2,3-diacylglucosamine hydrolase: HNO53_10725.
5) UDP-2,3-bis(3-hydroxytetradecanoyl)glucosamine + Lipid X <=> Lipid A disaccharide. Reaction R04606. No gene is listed for this step.
6) Lipid A disaccharide <=> 2,3,2'3'-Tetrakis(3-hydroxytetradecanoyl)-D-glucosaminyl-1,6-beta-D-glucosamine 1,4'-bisphosphate. ATP + Lipid A disaccharide <=> ADP + 2,3,2'3'-Tetrakis(3-hydroxytetradecanoyl)-D-glucosaminyl-1,6-beta-D-glucosamine 1,4'-bisphosphate (R04657, EC 2.7.1.130). Catalysed by tetraacyldisaccharide 4'-kinase: HNO53_08205.
7) 2,3,2'3'-Tetrakis(3-hydroxytetradecanoyl)-D-glucosaminyl-1,6-beta-D-glucosamine 1,4'-bisphosphate <=> 3-Deoxy-D-manno-octulosonyl-lipid IV(A). 2,3,2'3'-Tetrakis(3-hydroxytetradecanoyl)-D-glucosaminyl-1,6-beta-D-glucosamine 1,4'-bisphosphate + CMP-3-deoxy-D-manno-octulosonate <=> 3-Deoxy-D-manno-octulosonyl-lipid IV(A) + CMP (R04658, EC 2.4.99.12). Catalysed by 3-deoxy-D-manno-octulosonic-acid transferase: HNO53_00085.
8) 3-Deoxy-D-manno-octulosonyl-lipid IV(A) <=> KDO2-lipid IVA. 3-Deoxy-D-manno-octulosonyl-lipid IV(A) + CMP-3-deoxy-D-manno-octulosonate <=> KDO2-lipid IVA + CMP (R05074, EC 2.4.99.13). Catalysed by 3-deoxy-D-manno-octulosonic-acid transferase: HNO53_00085.
9) KDO2-lipid IVA <=> Lauroyl-KDO2-lipid IV(A). Dodecanoyl-[acyl-carrier protein] + KDO2-lipid IVA <=> Lauroyl-KDO2-lipid IV(A) + Acyl-carrier protein (R05146, EC 2.3.1.241). Catalysed by Kdo2-lipid IVA lauroyltransferase/acyltransferase: HNO53_06710, lpxL (HNO53_15955).
10) Lauroyl-KDO2-lipid IV(A) <=> KDO2-lipid A. Reaction R05075. No gene is listed for this step.

Pimeloyl-ACP biosynthesis, BioC-BioH pathway, malonyl-ACP => pimeloyl-ACP (module M00572, partly present):
1) Malonyl-[acyl-carrier protein] <=> Malonyl-[acp] methyl ester. S-Adenosyl-L-methionine + Malonyl-[acyl-carrier protein] <=> S-Adenosyl-L-homocysteine + Malonyl-[acp] methyl ester (R09543, EC 2.1.1.197). Catalysed by malonyl-CoA O-methyltransferase: HNO53_13635.
2) Malonyl-[acp] methyl ester <=> 3-Ketoglutaryl-[acp] methyl ester. Malonyl-[acp] methyl ester + Malonyl-[acyl-carrier protein] <=> 3-Ketoglutaryl-[acp] methyl ester + CO2 + Acyl-carrier protein (R10115, EC 2.3.1.179, 2.3.1.41). Catalysed by 3-oxoacyl-[acyl-carrier-protein] synthase I: fabB; 3-oxoacyl-[acyl-carrier-protein] synthase II: fabF.
3) 3-Ketoglutaryl-[acp] methyl ester <=> 3-Hydroxyglutaryl-[acp] methyl ester. 3-Ketoglutaryl-[acp] methyl ester + NADPH + H+ <=> 3-Hydroxyglutaryl-[acp] methyl ester + NADP+ (R10116, EC 1.1.1.100). Catalysed by 3-oxoacyl-[acyl-carrier protein] reductase: HNO53_01485, HNO53_03810, fabG, HNO53_09545, HNO53_11775.
4) 3-Hydroxyglutaryl-[acp] methyl ester <=> Enoylglutaryl-[acp] methyl ester. 3-Hydroxyglutaryl-[acp] methyl ester <=> Enoylglutaryl-[acp] methyl ester + H2O (R10117, EC 4.2.1.59). Catalysed by 3-hydroxyacyl-[acyl-carrier-protein] dehydratase: fabZ.
5) Enoylglutaryl-[acp] methyl ester <=> Glutaryl-[acp] methyl ester. Reaction R10118. No gene is listed for this step.
6) Glutaryl-[acp] methyl ester <=> 3-Ketopimeloyl-[acp] methyl ester. Glutaryl-[acp] methyl ester + Malonyl-[acyl-carrier protein] <=> 3-Ketopimeloyl-[acp] methyl ester + CO2 + Acyl-carrier protein (R10119, EC 2.3.1.179, 2.3.1.41). Catalysed by 3-oxoacyl-[acyl-carrier-protein] synthase I: fabB; 3-oxoacyl-[acyl-carrier-protein] synthase II: fabF.
7) 3-Ketopimeloyl-[acp] methyl ester <=> 3-Hydroxypimeloyl-[acp] methyl ester. 3-Ketopimeloyl-[acp] methyl ester + NADPH + H+ <=> 3-Hydroxypimeloyl-[acp] methyl ester + NADP+ (R10120, EC 1.1.1.100). Catalysed by 3-oxoacyl-[acyl-carrier protein] reductase: HNO53_01485, HNO53_03810, fabG, HNO53_09545, HNO53_11775.
8) 3-Hydroxypimeloyl-[acp] methyl ester <=> Enoylpimeloyl-[acp] methyl ester. 3-Hydroxypimeloyl-[acp] methyl ester <=> Enoylpimeloyl-[acp] methyl ester + H2O (R10121, EC 4.2.1.59). Catalysed by 3-hydroxyacyl-[acyl-carrier-protein] dehydratase: fabZ.
9) Enoylpimeloyl-[acp] methyl ester <=> Pimeloyl-[acyl-carrier protein] methyl ester. Reaction R10122. No gene is listed for this step.
10) Pimeloyl-[acyl-carrier protein] methyl ester <=> Pimeloyl-[acyl-carrier protein]. Pimeloyl-[acyl-carrier protein] methyl ester + H2O <=> Pimeloyl-[acyl-carrier protein] + Methanol (R09725, EC 3.1.1.85). Catalysed by pimeloyl-[acyl-carrier protein] methyl ester esterase: HNO53_13630.

Lysine degradation, bacteria, L-lysine => D-lysine => succinate (module M00960, partly present):
1) L-Lysine <=> D-Lysine (R00460, EC 5.1.1.10). Catalysed by amino-acid racemase: HNO53_03605.
2) D-Lysine <=> 6-Amino-2-oxohexanoate (R13034). Catalysed by D-lysine oxidase: HNO53_03005, HNO53_10810.
3) 6-Amino-2-oxohexanoate <=> Delta1-Piperideine-2-carboxylate. 6-Amino-2-oxohexanoate <=> Delta1-Piperideine-2-carboxylate + H2O (R04175). Non-enzymatic.
4) Delta1-Piperideine-2-carboxylate <=> L-Pipecolate. Reaction R02203. No gene is listed for this step.
5) L-Pipecolate <=> (S)-2,3,4,5-Tetrahydropyridine-2-carboxylate. (S)-2,3,4,5-Tetrahydropyridine-2-carboxylate <=> L-Pipecolate (R08414). Catalysed by L-pipecolate oxidase: HNO53_11305.
6) (S)-2,3,4,5-Tetrahydropyridine-2-carboxylate <=> L-2-Aminoadipate 6-semialdehyde. Reaction R02317. No gene is listed for this step.
7) L-2-Aminoadipate 6-semialdehyde <=> L-2-Aminoadipate (R13037). Catalysed by L-aminoadipate-semialdehyde dehydrogenase: HNO53_11300.
8) L-2-Aminoadipate <=> 2-Oxoadipate. L-2-Aminoadipate + 2-Oxoglutarate <=> 2-Oxoadipate + L-Glutamate (R01939, EC 2.6.1.39). Catalysed by 2-aminoadipate transaminase: HNO53_11340.
9) 2-Oxoadipate <=> (R)-2-Hydroxyglutarate. 2-Oxoadipate + Oxygen <=> (R)-2-Hydroxyglutarate + CO2 (R13011, EC 1.13.11.93). Catalysed by 2-oxoadipate dioxygenase/decarboxylase: HNO53_11335.
10) (R)-2-Hydroxyglutarate <=> 2-Oxoglutarate (R13036, EC 1.1.-.-). Catalysed by (R)-2-hydroxyglutarate dehydrogenase: HNO53_14880.
11) 2-Oxoglutarate <=> Succinate. Reaction R12216. No gene is listed for this step.

Thiamine biosynthesis, prokaryotes, AIR (+ DXP/glycine) => TMP/TPP (module M00895, partly present):
1) Sulfur-carrier protein <=> Adenylyl-[sulfur-carrier protein]. Reaction R07459. No gene is listed for this step.
2) Adenylyl-[sulfur-carrier protein] <=> Thiocarboxy-[sulfur-carrier protein]. [Enzyme]-S-sulfanylcysteine + Adenylyl-[sulfur-carrier protein] + Reduced acceptor <=> AMP + Thiocarboxy-[sulfur-carrier protein] + [Enzyme]-cysteine + Acceptor (R07461, EC 2.8.1.4). Catalysed by tRNA uracil 4-sulfurtransferase: thiI (HNO53_12275).
3) New starting compound: Glycine <=> Iminoglycine. Glycine + Oxygen <=> Iminoglycine + Hydrogen peroxide (R07463, EC 1.4.3.19). Catalysed by glycine oxidase: thiO (HNO53_06670).
4) 1-Deoxy-D-xylulose 5-phosphate + Iminoglycine + Thiocarboxy-[sulfur-carrier protein] <=> 2-[(2R,5Z)-2-Carboxy-4-methylthiazol-5(2H)-ylidene]ethyl phosphate. 1-Deoxy-D-xylulose 5-phosphate + Iminoglycine + Thiocarboxy-[sulfur-carrier protein] <=> 2-[(2R,5Z)-2-Carboxy-4-methylthiazol-5(2H)-ylidene]ethyl phosphate + Sulfur-carrier protein + 2 H2O (R10247, EC 2.8.1.10). Catalysed by thiazole synthase: HNO53_20360.
5) 2-[(2R,5Z)-2-Carboxy-4-methylthiazol-5(2H)-ylidene]ethyl phosphate <=> 2-(2-Carboxy-4-methylthiazol-5-yl)ethyl phosphate. Reaction R09977. No gene is listed for this step.
6) New starting compound: Aminoimidazole ribotide <=> 4-Amino-2-methyl-5-(phosphooxymethyl)pyrimidine. Aminoimidazole ribotide + S-Adenosyl-L-methionine <=> 4-Amino-2-methyl-5-(phosphooxymethyl)pyrimidine + 5'-Deoxyadenosine + L-Methionine + Formate + CO (R03472, EC 4.1.99.17). Catalysed by phosphomethylpyrimidine synthase: thiC (HNO53_06700).
7) 4-Amino-2-methyl-5-(phosphooxymethyl)pyrimidine <=> 4-Amino-5-hydroxymethyl-2-methylpyrimidine diphosphate. ATP + 4-Amino-2-methyl-5-(phosphooxymethyl)pyrimidine <=> ADP + 4-Amino-5-hydroxymethyl-2-methylpyrimidine diphosphate (R04509, EC 2.7.4.7). Catalysed by hydroxymethylpyrimidine/phosphomethylpyrimidine kinase: thiD (HNO53_20270).
8) 4-Amino-5-hydroxymethyl-2-methylpyrimidine diphosphate + 2-(2-Carboxy-4-methylthiazol-5-yl)ethyl phosphate <=> Thiamin monophosphate. 4-Amino-5-hydroxymethyl-2-methylpyrimidine diphosphate + 2-(2-Carboxy-4-methylthiazol-5-yl)ethyl phosphate <=> Thiamin monophosphate + Diphosphate + CO2 (R10712, EC 2.5.1.3). Catalysed by thiamine-phosphate pyrophosphorylase: thiE (HNO53_01410).
9) Thiamin monophosphate <=> Thiamin diphosphate. ATP + Thiamin monophosphate <=> ADP + Thiamin diphosphate (R00617, EC 2.7.4.16). Catalysed by thiamine-monophosphate kinase: thiL (HNO53_15785).

PreQ1 biosynthesis, GTP => 7-Aminomethyl-7-deazaguanine (module M00988, partly present):
1) GTP <=> Formamidopyrimidine nucleoside triphosphate. Reaction R00428 (folE, HNO53_03235), as in step 1 of module M00126.
2) Formamidopyrimidine nucleoside triphosphate <=> 2,5-Diaminopyrimidine nucleoside triphosphate. Reaction R05046 (folE, HNO53_03235), as in step 2 of module M00126.
3) 2,5-Diaminopyrimidine nucleoside triphosphate <=> 2,5-Diamino-6-(5'-triphosphoryl-3',4'-trihydroxy-2'-oxopentyl)-amino-4-oxopyrimidine. Reaction R05048 (folE, HNO53_03235), as in step 3 of module M00126.
4) 2,5-Diamino-6-(5'-triphosphoryl-3',4'-trihydroxy-2'-oxopentyl)-amino-4-oxopyrimidine <=> 7,8-Dihydroneopterin 3'-triphosphate. Reaction R04639 (folE, HNO53_03235), as in step 4 of module M00126.
5) 7,8-Dihydroneopterin 3'-triphosphate <=> 6-Carboxy-5,6,7,8-tetrahydropterin. Reaction R09959. No gene is listed for this step.
6) 6-Carboxy-5,6,7,8-tetrahydropterin <=> 7-Carboxy-7-carbaguanine. 6-Carboxy-5,6,7,8-tetrahydropterin <=> 7-Carboxy-7-carbaguanine + Ammonia (R10002, EC 4.3.99.3). Catalysed by 7-carboxy-7-deazaguanine synthase: queE (HNO53_11190).
7) 7-Carboxy-7-carbaguanine <=> 7-Cyano-7-carbaguanine. 2 ATP + Ammonia + 7-Carboxy-7-carbaguanine <=> 2 AMP + 2 Diphosphate + 7-Cyano-7-carbaguanine (R09978, EC 6.3.4.20). Catalysed by 7-cyano-7-deazaguanine synthase: queC (HNO53_11185).
8) 7-Cyano-7-carbaguanine <=> 7-Aminomethyl-7-carbaguanine. 7-Aminomethyl-7-carbaguanine + 2 NADP+ <=> 7-Cyano-7-carbaguanine + 2 NADPH + 2 H+ (R07605, EC 1.7.1.13). Catalysed by 7-cyano-7-deazaguanine reductase: queF (HNO53_07655).

Formaldehyde assimilation, serine pathway (module M00346, partly present):
1) Glycine <=> L-Serine. Reaction R00945 (HNO53_01165, HNO53_15895), as in step 4 of module M00975.
2) L-Serine <=> Hydroxypyruvate. Reaction R00588. No gene is listed for this step.
3) Hydroxypyruvate <=> D-Glycerate. D-Glycerate + NAD+ <=> Hydroxypyruvate + NADH + H+ (R01388, EC 1.1.1.29, 1.1.1.81). Catalysed by glycerate dehydrogenase: HNO53_10030; glyoxylate/hydroxypyruvate reductase: HNO53_16365.
4) D-Glycerate <=> 2-Phospho-D-glycerate. D-Glycerate + ATP <=> 2-Phospho-D-glycerate + ADP (R08572, EC 2.7.1.165). Catalysed by glycerate 2-kinase: HNO53_16735.
5) 2-Phospho-D-glycerate <=> Phosphoenolpyruvate. Reaction R00658 (eno), as in step 9 of module M00001.
6) Phosphoenolpyruvate <=> Oxaloacetate. Reaction R00345 (ppc), as in step 3 of module M00173.
7) Oxaloacetate <=> (S)-Malate. Reaction R00342 (HNO53_15590), as in step 10 of module M00009.
8) (S)-Malate <=> L-Malyl-CoA. Reaction R01256. No gene is listed for this step.
9) L-Malyl-CoA <=> Glyoxylate. Reaction R00473. No gene is listed for this step.
10) Glyoxylate <=> Glycine. Reaction R00588. No gene is listed for this step.

De novo pyrimidine biosynthesis, glutamine (+ PRPP) => UMP (module M00051, partly present):
1) L-Glutamine <=> Carbamoyl phosphate. 2 ATP + L-Glutamine + HCO3- + H2O <=> 2 ADP + Orthophosphate + L-Glutamate + Carbamoyl phosphate (R00575, EC 6.3.5.5). Catalysed by carbamoyl-phosphate synthase large subunit: carB (HNO53_20020); carbamoyl-phosphate synthase small subunit: carA (HNO53_20035).
2) Carbamoyl phosphate <=> N-Carbamoyl-L-aspartate. Carbamoyl phosphate + L-Aspartate <=> Orthophosphate + N-Carbamoyl-L-aspartate (R01397, EC 2.1.3.2). Catalysed by aspartate carbamoyltransferase catalytic subunit: HNO53_00245.
3) N-Carbamoyl-L-aspartate <=> (S)-Dihydroorotate. (S)-Dihydroorotate + H2O <=> N-Carbamoyl-L-aspartate (R01993, EC 3.5.2.3). Catalysed by dihydroorotase: pyrC (HNO53_10800).
4) (S)-Dihydroorotate <=> Orotate. (S)-Dihydroorotate + Quinone <=> Orotate + Hydroquinone (R01868, EC 1.3.5.2). Catalysed by dihydroorotate dehydrogenase: HNO53_07555, HNO53_16540.
5) Orotate + 5-Phospho-alpha-D-ribose 1-diphosphate <=> Orotidine 5'-phosphate. Orotidine 5'-phosphate + Diphosphate <=> Orotate + 5-Phospho-alpha-D-ribose 1-diphosphate (R01870, EC 2.4.2.10). Catalysed by orotate phosphoribosyltransferase: pyrE (HNO53_21015).
6) Orotidine 5'-phosphate <=> UMP. Orotidine 5'-phosphate <=> UMP + CO2 (R00965, EC 4.1.1.23). Catalysed by orotidine-5'-phosphate decarboxylase: pyrF (HNO53_13135).

NAD biosynthesis, tryptophan => quinolinate => NAD (module M00912, partly present):
1) L-Tryptophan <=> L-Formylkynurenine. L-Tryptophan + Oxygen <=> L-Formylkynurenine (R00678, EC 1.13.11.11). Catalysed by tryptophan 2,3-dioxygenase: kynA (HNO53_17190).
2) L-Formylkynurenine <=> L-Kynurenine. Reaction R01959. No gene is listed for this step.
3) L-Kynurenine <=> 3-Hydroxy-L-kynurenine. Reaction R01960. No gene is listed for this step.
4) 3-Hydroxy-L-kynurenine <=> 3-Hydroxyanthranilate. 3-Hydroxy-L-kynurenine + H2O <=> 3-Hydroxyanthranilate + L-Alanine (R02668, EC 3.7.1.3). Catalysed by kynureninase: kynU (HNO53_17185).
5) 3-Hydroxyanthranilate <=> 2-Amino-3-carboxymuconate semialdehyde. Reaction R02665. No gene is listed for this step.
6) 2-Amino-3-carboxymuconate semialdehyde <=> Quinolinate. Quinolinate + H2O <=> 2-Amino-3-carboxymuconate semialdehyde (R04293). Non-enzymatic.
7) Quinolinate <=> Nicotinate D-ribonucleotide. Reaction R03348 (HNO53_04250), as in step 3 of module M00115.
8) Nicotinate D-ribonucleotide <=> Deamino-NAD+. Reaction R03005 (nadD, HNO53_10000), as in step 4 of module M00115.
9) Deamino-NAD+ <=> NAD+. Reaction R00189 (nadE), as in step 5 of module M00115. Alternatively: Reaction R00257 (HNO53_18825), as in step 5 of module M00115.

Tyrosine degradation, tyrosine => homogentisate (module M00044, partly present):
1) L-Tyrosine <=> 3-(4-Hydroxyphenyl)pyruvate. L-Tyrosine + 2-Oxoglutarate <=> 3-(4-Hydroxyphenyl)pyruvate + L-Glutamate (R00734, EC 2.6.1.1, 2.6.1.9). Catalysed by aspartate aminotransferase: HNO53_13150; histidinol-phosphate aminotransferase: HNO53_10855, HNO53_19775.
2) 3-(4-Hydroxyphenyl)pyruvate <=> Homogentisate. 3-(4-Hydroxyphenyl)pyruvate + Oxygen <=> Homogentisate + CO2 (R02521, EC 1.13.11.27). Catalysed by 4-hydroxyphenylpyruvate dioxygenase: hppD (HNO53_11705).
3) Homogentisate <=> 4-Maleylacetoacetate. Homogentisate + Oxygen <=> 4-Maleylacetoacetate (R02519, EC 1.13.11.5). Catalysed by homogentisate 1,2-dioxygenase: HNO53_00340.
4) 4-Maleylacetoacetate <=> 4-Fumarylacetoacetate (R03181, EC 5.2.1.2). Catalysed by maleylacetoacetate isomerase: maiA (HNO53_00330).
5) 4-Fumarylacetoacetate <=> Acetoacetate + Fumarate. Acetoacetate + Fumarate <=> 4-Fumarylacetoacetate + H2O (R01364, EC 3.7.1.2). Catalysed by fumarylacetoacetate (FAA) hydrolase: HNO53_00335.

Trehalose biosynthesis, D-glucose-1P => trehalose (module M00565, partly present):
1) D-Glucose 1-phosphate <=> ADP-glucose. Reaction R00948. No gene is listed for this step.
2) ADP-glucose <=> Amylose. ADP-glucose + Amylose <=> ADP + Amylose (R02421, EC 2.4.1.21). Catalysed by starch synthase: glgA (HNO53_16230).
3) Amylose <=> Starch (R02110, EC 2.4.1.18). Catalysed by 1,4-alpha-glucan branching enzyme: glgB (HNO53_16260).
4) Starch <=> Maltodextrin. Starch + n H2O <=> (n+1) Maltodextrin (R11261, EC 3.2.1.68). Catalysed by isoamylase: glgX (HNO53_16255).
5) Maltodextrin <=> 1-alpha-D-[(1->4)-alpha-D-Glucosyl](n-1)-alpha-D-glucopyranoside (R01824, EC 5.4.99.15). Catalysed by (1->4)-alpha-D-glucan 1-alpha-D-glucosylmutase: treY (HNO53_16245).
6) 1-alpha-D-[(1->4)-alpha-D-Glucosyl](n-1)-alpha-D-glucopyranoside <=> alpha,alpha-Trehalose. 1-alpha-D-[(1->4)-alpha-D-Glucosyl](n-1)-alpha-D-glucopyranoside + H2O <=> alpha,alpha-Trehalose + Maltodextrin (R11256, EC 3.2.1.141). Catalysed by maltooligosyltrehalose trehalohydrolase: treZ (HNO53_16235).

Glucuronate degradation, glucuronate => pyruvate + glyceraldehyde-3P (module M00061, partly present):
1) D-Glucuronate <=> D-Fructuronate (R01482, EC 5.3.1.12). Catalysed by glucuronate isomerase: uxaC (HNO53_06370).
2) D-Fructuronate <=> D-Mannonate. D-Mannonate + NAD+ <=> D-Fructuronate + NADH + H+ (R02454, EC 1.1.1.57). Catalysed by fructuronate reductase: HNO53_06400.
3) D-Mannonate <=> 2-Dehydro-3-deoxy-D-gluconate. D-Mannonate <=> 2-Dehydro-3-deoxy-D-gluconate + H2O (R05606, EC 4.2.1.8). Catalysed by mannonate dehydratase: uxuA (HNO53_06405); mannonate dehydratase: HNO53_06375.
4) 2-Dehydro-3-deoxy-D-gluconate <=> 2-Dehydro-3-deoxy-6-phospho-D-gluconate. Reaction R01541. No gene is listed for this step.
5) 2-Dehydro-3-deoxy-6-phospho-D-gluconate <=> Pyruvate + D-Glyceraldehyde 3-phosphate. Reaction R05605 (HNO53_16065), as in step 4 of module M00008.

Benzoate degradation, cyclohexanecarboxylic acid =>pimeloyl-CoA (module M00540, partly present):
1) Cyclohexane-1-carboxylate <=> Cyclohexane-1-carbonyl-CoA. Cyclohexane-1-carboxylate + CoA + ATP <=> Cyclohexane-1-carbonyl-CoA + AMP + Diphosphate (R05620, EC 6.2.1.-). Catalysed by cyclohexanecarboxylate-CoA ligase: HNO53_19125.
2) Cyclohexane-1-carbonyl-CoA <=> Cyclohex-1-ene-1-carbonyl-CoA. Cyclohexane-1-carbonyl-CoA + Acceptor <=> Cyclohex-1-ene-1-carbonyl-CoA + Reduced acceptor (R05619, EC 1.3.-.-). Catalysed by cyclohexanecarboxyl-CoA dehydrogenase: aliB (HNO53_19140).
3) Cyclohex-1-ene-1-carbonyl-CoA <=> 2-Hydroxycyclohexane-1-carbonyl-CoA. Reaction R05600. No gene is listed for this step.
